One subsystem of 525284.18 (emmamglass/PATHGENN), a genome-scale metabolic model of Gardnerella vaginalis ATCC 14019: 4 reactions and 4 genes.
The model file names no subsystems; reactions are grouped by the subsystem or pathway that their identifiers have in BiGG, VMH, KEGG or MetaCyc, so a group may be only a fragment of its pathway.
Identifiers like gvg:HMPREF0421_20633 are KEGG genes, often of other species, which seem to stand in for this genome's matching genes.

reaction | equation | compartment | EC | gene rule | PMID
Pyruvate Formate Lyase | Pyruvate + CoA <-> Acetyl-CoA + Formate | cytosol | 2.3.1.54 | gvg:HMPREF0421_20633 | -
Glyoxalase Ii | (R)-S-Lactoylglutathione + H2O <-> D-Lactate + GSH + H+ | cytosol | 3.1.2.6 | hde:HDEF_2129 | -
NTP:pyruvate O2-phosphotransferase | NTP + Pyruvate <-> NDP + Phosphoenolpyruvate + H+ | cytosol | 2.7.1.40 | gvg:HMPREF0421_20976 | -
Phosphoenolpyruvate Carboxylase | Phosphoenolpyruvate + H2O + CO2 <-> Oxaloacetate + Phosphate + H+ | cytosol | 4.1.1.31 | gvg:HMPREF0421_20155 | -

Genes: gvg:HMPREF0421_20155, gvg:HMPREF0421_20633, hde:HDEF_2129, gvg:HMPREF0421_20976

Subsystem: Pyruvate metabolism